One subsystem of iCV785 (rpazuki/Organisms-Of-Interest), a genome-scale metabolic model of an organism or community that the file does not name: 1 reaction.

Boundary reactions, cytosol, leaves the system: FUNGAL_BIOMASS.

Subsystem: META-BIOMASS